skm_prot (Jeanne-Got/conquests): Fatty acid oxidation (part 2 of 3)
Organism: an organism or community that the file does not name
370 reactions and 51 genes.
The model file names no subsystems; reactions are grouped by the subsystem or pathway that their identifiers have in BiGG, VMH, KEGG or MetaCyc, so a group may be only a fragment of its pathway.

150. transport of Octadecenoyl-CoA into mitochondrial matrix
   coenzyme A(4-) + octadecenoyl carnitine (hypothetical, position of double bond unknown) <-> (R)-carnitine + oleoyl-CoA(4-)  (mitochondrion)
   Genes: HGNC:2330

151. Palmitoyl-CoA:L-carnitine O-palmitoyltransferase Fatty acid metabolism EC:2.3.1.21
   (R)-carnitine + H+ + malonyl-CoA(5-) <-> O-malonylcarnitine + coenzyme A(4-)  (mitochondrion)
   Genes: HGNC:2330 or HGNC:2342

152. fatty acid beta oxidation(C18-->C16)m
   coenzyme A(4-) + FAD + H2O + NAD(1-) + stearoyl-CoA(4-) -> acetyl-CoA(4-) + FADH2(2-) + H+ + NADH(2-) + palmitoyl-CoA(4-)  (mitochondrion)
   Genes: HGNC:88

153. Palmitoyl-CoA:oxygen 2-oxidoreductase Fatty acid metabolism EC:1.3.3.6 EC:1.3.99.3
   palmitoyl-CoA(4-) + coenzyme Q10 -> (E)-hexadec-2-enoyl-CoA(4-) + ubiquinol-10  (mitochondrion)
   Genes: HGNC:119 or HGNC:121 or HGNC:88 or HGNC:89 or HGNC:92

154. fatty acid beta oxidation(C16:1-->C14:1)m
   coenzyme A(4-) + FAD + H2O + (E)-hexadec-2-enoyl-CoA(4-) + NAD(1-) -> acetyl-CoA(4-) + FADH2(2-) + H+ + NADH(2-) + 7-tetradecenoylcoa  (mitochondrion)
   Genes: HGNC:4801 and HGNC:4803 and HGNC:92

155. fatty acid beta oxidation(C14:1-->C12:1)m
   coenzyme A(4-) + FAD + H2O + NAD(1-) + 7-tetradecenoylcoa -> acetyl-CoA(4-) + 5-dodecenoylcoa + FADH2(2-) + H+ + NADH(2-)  (mitochondrion)
   Genes: HGNC:4801 and HGNC:4803 and HGNC:92

156. fatty acid beta oxidation(C12:1-->C10:1)m
   coenzyme A(4-) + 5-dodecenoylcoa + FAD + H2O + NAD(1-) -> acetyl-CoA(4-) + trans-dec-3-enoyl-CoA(4-) + FADH2(2-) + H+ + NADH(2-)  (mitochondrion)
   Genes: HGNC:3151 and HGNC:4799 and HGNC:83 and HGNC:89

157. fatty acid beta oxidation(C14:1-->C14:1OH)m
   FAD + H2O + 7-tetradecenoylcoa -> 3-hydroxy tetradecenoyl-7-coa + FADH2(2-)  (mitochondrion)
   Genes: HGNC:4801 and HGNC:92

158. transport of 3-hydroxytetradecenoyl coa from mitochondria into cytosol
   3-hydroxy tetradecenoyl-7-coa [mitochondrion] <-> 3-hydroxy tetradecenoyl-7-coa [cytoplasm]
   Genes: HGNC:2690

159. production of 3-hydroxyhexadecenoylcoA
   FAD + H2O + (E)-hexadec-2-enoyl-CoA(4-) -> 3-hydroxyhexadecenoylcoa + FADH2(2-)  (mitochondrion)
   Genes: HGNC:4801 and HGNC:92

160. transport of 3-hydroxyhexadecenoylcoa from mitochondria into the cytosol
   3-hydroxyhexadecenoylcoa [mitochondrion] <-> 3-hydroxyhexadecenoylcoa [cytoplasm]
   Genes: HGNC:2690

161. Beta oxidation fatty acid
   coenzyme A(4-) + H2O + (E)-hexadec-2-enoyl-CoA(4-) + NAD(1-) -> acetyl-CoA(4-) + H+ + NADH(2-) + myristoyl-CoA(4-)  (mitochondrion)
   Genes: HGNC:4801 and HGNC:4803

162. fatty acid beta oxidation(C14-->C14OH)m
   FAD + H2O + myristoyl-CoA(4-) -> (S)-3-hydroxytetradecanoyl-CoA(4-) + FADH2(2-)  (mitochondrion)
   Genes: HGNC:4801 and HGNC:92

163. transport of (S)-3-Hydroxytetradecanoyl-CoA from mitochondria into the cytosol
   (S)-3-hydroxytetradecanoyl-CoA(4-) [mitochondrion] <-> (S)-3-hydroxytetradecanoyl-CoA(4-) [cytoplasm]
   Genes: HGNC:2690

164. Beta oxidation of long chain fatty acid
   coenzyme A(4-) + FAD + H2O + NAD(1-) + myristoyl-CoA(4-) -> acetyl-CoA(4-) + lauroyl-CoA(4-) + FADH2(2-) + H+ + NADH(2-)  (mitochondrion)
   Genes: (HGNC:21497 and HGNC:4801 and HGNC:4803) or (HGNC:4801 and HGNC:4803 and HGNC:88) or (HGNC:4801 and HGNC:4803 and HGNC:89) or (HGNC:4801 and HGNC:4803 and HGNC:92)

165. fatty acid beta oxidation(C12-->OHC12)m
   lauroyl-CoA(4-) + FAD + H2O -> (S)-3-hydroxylauroyl-CoA(4-) + FADH2(2-)  (mitochondrion)
   Genes: HGNC:3151 and HGNC:89

166. transport of (S)-3-Hydroxydodecanoyl-CoA from mitochondria into the cytosol
   (S)-3-hydroxylauroyl-CoA(4-) [mitochondrion] <-> (S)-3-hydroxylauroyl-CoA(4-) [cytoplasm]
   Genes: HGNC:2690

167. Beta oxidation of long chain fatty acid
   coenzyme A(4-) + lauroyl-CoA(4-) + FAD + H2O + NAD(1-) -> acetyl-CoA(4-) + decanoyl-CoA(4-) + FADH2(2-) + H+ + NADH(2-)  (mitochondrion)
   Genes: (HGNC:4801 and HGNC:4803 and HGNC:88) or (HGNC:4801 and HGNC:4803 and HGNC:89) or (HGNC:4801 and HGNC:4803 and HGNC:92)

168. Beta oxidation of long chain fatty acid
   coenzyme A(4-) + decanoyl-CoA(4-) + FAD + H2O + NAD(1-) -> acetyl-CoA(4-) + FADH2(2-) + H+ + NADH(2-) + octanoyl-CoA(4-)  (mitochondrion)
   Genes: (HGNC:4801 and HGNC:4803 and HGNC:88) or (HGNC:4801 and HGNC:4803 and HGNC:89) or (HGNC:4801 and HGNC:4803 and HGNC:92)

169. Beta oxidation of med/long chain fatty acid
   coenzyme A(4-) + FAD + H2O + NAD(1-) + octanoyl-CoA(4-) -> acetyl-CoA(4-) + FADH2(2-) + H+ + hexanoyl-CoA(4-) + NADH(2-)  (mitochondrion)
   Genes: (HGNC:4801 and HGNC:4803 and HGNC:88) or (HGNC:4801 and HGNC:4803 and HGNC:89)

170. Beta oxidation of med/long chain fatty acid
   coenzyme A(4-) + FAD + H2O + hexanoyl-CoA(4-) + NAD(1-) -> acetyl-CoA(4-) + butyryl-CoA(4-) + FADH2(2-) + H+ + NADH(2-)  (mitochondrion)
   Genes: (HGNC:4801 and HGNC:4803 and HGNC:88) or (HGNC:4801 and HGNC:4803 and HGNC:89) or (HGNC:4801 and HGNC:4803 and HGNC:90) or (HGNC:4801 and HGNC:4803 and HGNC:91)

171. fatty acid beta oxidation(C16-->C16OH)m
   FAD + H2O + palmitoyl-CoA(4-) -> (S)-3-hydroxypalmitoyl-CoA(4-) + FADH2(2-)  (mitochondrion)
   Genes: HGNC:4801 and HGNC:92

172. transport of 3-hydroxyhexadecanoylcoa from mitochondria into the cytosol
   (S)-3-hydroxypalmitoyl-CoA(4-) [mitochondrion] <-> (S)-3-hydroxypalmitoyl-CoA(4-) [cytoplasm]
   Genes: HGNC:2690

173. Beta oxidation of long chain fatty acid
   coenzyme A(4-) + FAD + H2O + NAD(1-) + palmitoyl-CoA(4-) -> acetyl-CoA(4-) + FADH2(2-) + H+ + NADH(2-) + myristoyl-CoA(4-)  (mitochondrion)
   Genes: (HGNC:21497 and HGNC:4801 and HGNC:4803) or (HGNC:4801 and HGNC:4803 and HGNC:88) or (HGNC:4801 and HGNC:4803 and HGNC:89) or (HGNC:4801 and HGNC:4803 and HGNC:92)

174. Beta oxidation  fatty acid
   5 coenzyme A(4-) + 4 FAD + 5 H2O + 5 NAD(1-) + trans-2-octadecenoyl-CoA -> 5 acetyl-CoA(4-) + 4 FADH2(2-) + 5 H+ + 5 NADH(2-) + octanoyl-CoA(4-)  (mitochondrion)
   Genes: HGNC:89 or HGNC:90

175. Beta oxidation of fatty acid
   5 coenzyme A(4-) + 3 FAD + 5 H2O + linoleoyl-CoA + 5 NAD(1-) -> 5 acetyl-CoA(4-) + 3 FADH2(2-) + 5 H+ + 5 NADH(2-) + octanoyl-CoA(4-)  (mitochondrion)
   Genes: HGNC:89 or HGNC:90

176. Beta oxidation of fatty acid
   5 coenzyme A(4-) + 5 H2O + gamma-linolenoyl-CoA(4-) + 5 NAD(1-) + 2 dioxygen -> 5 acetyl-CoA(4-) + 2 hydrogen peroxide + 5 H+ + 5 NADH(2-) + octanoyl-CoA(4-)  (mitochondrion)
   Genes: HGNC:89 or HGNC:90

177. fatty acid beta oxidation(C20-->C18)m
   icosanoyl-CoA + coenzyme A(4-) + FAD + H2O + NAD(1-) -> acetyl-CoA(4-) + FADH2(2-) + H+ + NADH(2-) + stearoyl-CoA(4-)  (mitochondrion)
   Genes: (HGNC:21497 and HGNC:4801 and HGNC:4803) or (HGNC:30211 and HGNC:4801 and HGNC:4803) or (HGNC:4801 and HGNC:4803 and HGNC:88) or (HGNC:4801 and HGNC:4803 and HGNC:92)

178. fatty acid beta oxidation(C18-->C18OH)m
   FAD + H2O + stearoyl-CoA(4-) -> (S)-3-Hydroxyoctadecanoyl-CoA + FADH2(2-)  (mitochondrion)
   Genes: HGNC:4801 and HGNC:92

179. transport of (S)-3-Hydroxyoctadecanoyl-CoA from mitochondria into the cytosol
   (S)-3-Hydroxyoctadecanoyl-CoA [mitochondrion] <-> (S)-3-Hydroxyoctadecanoyl-CoA [cytoplasm]
   Genes: HGNC:2690

180. Beta oxidation of fatty acid
   coenzyme A(4-) + all-cis-icosa-8,11,14-trienoyl-CoA + FAD + H2O + NAD(1-) -> acetyl-CoA(4-) + FADH2(2-) + H+ + gamma-linolenoyl-CoA(4-) + NADH(2-)  (mitochondrion)
   Genes: (HGNC:21497 and HGNC:4801 and HGNC:4803) or (HGNC:30211 and HGNC:4801 and HGNC:4803) or (HGNC:4801 and HGNC:4803 and HGNC:88) or (HGNC:4801 and HGNC:4803 and HGNC:92)

181. fatty acid beta oxidation(C18:3-->C16:3)gm
   coenzyme A(4-) + FAD + H2O + gamma-linolenoyl-CoA(4-) + NAD(1-) -> 4,7,10-hexadecatrienoylcoa + acetyl-CoA(4-) + FADH2(2-) + H+ + NADH(2-)  (mitochondrion)
   Genes: HGNC:4801 and HGNC:4803 and HGNC:92

182. fatty acid beta oxidation(C16:3-->C16:4)gm
   4,7,10-hexadecatrienoylcoa + FAD -> FADH2(2-) + 2,4,7,10-hexadecatetraenoylcoa  (mitochondrion)
   Genes: HGNC:92

183. fatty acid beta oxidation(C16:4-->C16:3)gm
   H+ + 2,4,7,10-hexadecatetraenoylcoa + NADPH(4-) -> 3,7,10-hexadecatrienoylcoa + NADP(3-)  (mitochondrion)
   Genes: HGNC:2753

184. isomerization(C16:3)gm
   3,7,10-hexadecatrienoylcoa -> 2,7,10-hexadecatrienoylcoa  (mitochondrion)
   Genes: HGNC:2703

185. fatty acid beta oxidation(C16:3-->C14:2)gm
   2,7,10-hexadecatrienoylcoa + coenzyme A(4-) + H2O + NAD(1-) -> acetyl-CoA(4-) + H+ + NADH(2-) + (3E,5Z)-tetradecadienoyl-CoA(4-)  (mitochondrion)
   Genes: HGNC:4801 and HGNC:4803

186. fatty acid beta oxidation(C14:2-->C14:2OH)m
   FAD + H2O + (3E,5Z)-tetradecadienoyl-CoA(4-) -> 3-hydroxy trans5,8tetradecadienoyl coa + FADH2(2-)  (mitochondrion)
   Genes: HGNC:4801 and HGNC:92

187. transport of 3-hydroxytetradeca dienoyl coa from mitochondria into cytosol
   3-hydroxy trans5,8tetradecadienoyl coa [mitochondrion] <-> 3-hydroxy trans5,8tetradecadienoyl coa [cytoplasm]
   Genes: HGNC:2690

188. fatty acid beta oxidation trans(C14:2-->C12:2)m
   coenzyme A(4-) + FAD + H2O + NAD(1-) + (3E,5Z)-tetradecadienoyl-CoA(4-) -> acetyl-CoA(4-) + FADH2(2-) + H+ + NADH(2-) + (3Z,6Z)-dodecadienoyl-CoA(4-)  (mitochondrion)
   Genes: HGNC:4801 and HGNC:4803 and HGNC:92

189. isomerization(C12:2)m
   4 H+ + (3Z,6Z)-dodecadienoyl-CoA(4-) -> 2,6-dodecadienoylcoa  (mitochondrion)
   Genes: HGNC:2703

190. fatty acid beta oxidation(C12:2-->C10:1)m
   2,6-dodecadienoylcoa + coenzyme A(4-) + H2O + NAD(1-) -> acetyl-CoA(4-) + cis-dec-4-enoyl-CoA + H+ + NADH(2-)  (mitochondrion)
   Genes: HGNC:3151 and HGNC:4799 and HGNC:83

191. RE3626
   cis-dec-4-enoyl-CoA + dioxygen -> (2-trans,4-cis)-deca-2,4-dienoyl-CoA + hydrogen peroxide  (mitochondrion)

192. reduction(C10:2-->C10:1)m
   (2-trans,4-cis)-deca-2,4-dienoyl-CoA + NADPH(4-) -> trans-dec-3-enoyl-CoA(4-) + 3 H+ + NADP(3-)  (mitochondrion)
   Genes: HGNC:2753

193. RE3001
   trans-2-cis,cis-4,8-tetradecatrienoyl-CoA + H+ + NADPH(4-) <-> trans-3-cis-8-tetradecadienoyl-CoA + NADP(3-)  (mitochondrion)
   Genes: HGNC:2753

194. RE3003
   trans-2-cis-8-tetradecadienoyl-CoA <-> trans-3-cis-8-tetradecadienoyl-CoA  (mitochondrion)
   Genes: HGNC:14601 or HGNC:2703 or HGNC:3247

195. fatty acid beta oxidation(C10:1-->C10:2)m
   cis-dec-4-enoyl-CoA + FAD -> (2-trans,4-cis)-deca-2,4-dienoyl-CoA + FADH2(2-)  (mitochondrion)
   Genes: HGNC:119 or HGNC:89

196. isomerization trans(C12:2)m
   4 H+ + (3Z,6Z)-dodecadienoyl-CoA(4-) -> (2-trans,6-cis)-dodeca-2,6-dienoyl-CoA  (mitochondrion)
   Genes: HGNC:2703

197. Beta oxidation of long chain fatty acid
   coenzyme A(4-) + FAD + H2O + gamma-linolenoyl-CoA(4-) + NAD(1-) -> acetyl-CoA(4-) + C16:3 fatty acyl-coa, derived from C18:3 + FADH2(2-) + H+ + NADH(2-)  (mitochondrion)
   Genes: (HGNC:21497 and HGNC:4801 and HGNC:4803) or (HGNC:4801 and HGNC:4803 and HGNC:88) or (HGNC:4801 and HGNC:4803 and HGNC:89) or (HGNC:4801 and HGNC:4803 and HGNC:92)

198. Beta oxidation of long chain fatty acid
   C16:3 fatty acyl-coa, derived from C18:3 + coenzyme A(4-) + FAD + H2O + NAD(1-) + NADPH(4-) -> acetyl-CoA(4-) + C14:2 fatty acyl-coa, derived from C18:3 + FADH2(2-) + NADH(2-) + NADP(3-)  (mitochondrion)
   Genes: (HGNC:14601 and HGNC:21497 and HGNC:2753 and HGNC:4801 and HGNC:4803) or (HGNC:14601 and HGNC:2753 and HGNC:4801 and HGNC:4803 and HGNC:88) or (HGNC:14601 and HGNC:2753 and HGNC:4801 and HGNC:4803 and HGNC:89) or (HGNC:14601 and HGNC:2753 and HGNC:4801 and HGNC:4803 and HGNC:92) or (HGNC:21497 and HGNC:2703 and HGNC:2753 and HGNC:4801 and HGNC:4803) or (HGNC:2703 and HGNC:2753 and HGNC:4801 and HGNC:4803 and HGNC:88) or (HGNC:2703 and HGNC:2753 and HGNC:4801 and HGNC:4803 and HGNC:89) or (HGNC:2703 and HGNC:2753 and HGNC:4801 and HGNC:4803 and HGNC:92)

199. Beta oxidation of long chain fatty acid
   C14:2 fatty acyl-coa, derived from C18:3 + coenzyme A(4-) + FAD + H2O + NAD(1-) -> acetyl-CoA(4-) + C12:2 fatty acyl-coa, derived from C18:3 + FADH2(2-) + H+ + NADH(2-)  (mitochondrion)
   Genes: (HGNC:21497 and HGNC:4801 and HGNC:4803) or (HGNC:4801 and HGNC:4803 and HGNC:88) or (HGNC:4801 and HGNC:4803 and HGNC:89) or (HGNC:4801 and HGNC:4803 and HGNC:92)

200. Beta oxidation of long chain fatty acid
   C12:2 fatty acyl-coa, derived from C18:3 + coenzyme A(4-) + H2O + NAD(1-) -> acetyl-CoA(4-) + cis-dec-4-enoyl-CoA + H+ + NADH(2-)  (mitochondrion)
   Genes: (HGNC:14601 and HGNC:4801 and HGNC:4803) or (HGNC:2703 and HGNC:4801 and HGNC:4803)

201. Beta oxidation of fatty acid
   cis-dec-4-enoyl-CoA + coenzyme A(4-) + FAD + H2O + NAD(1-) + NADPH(4-) -> acetyl-CoA(4-) + FADH2(2-) + NADH(2-) + NADP(3-) + octanoyl-CoA(4-)  (mitochondrion)
   Genes: (HGNC:14601 and HGNC:2753 and HGNC:4801 and HGNC:4803 and HGNC:88) or (HGNC:14601 and HGNC:2753 and HGNC:4801 and HGNC:4803 and HGNC:89) or (HGNC:14601 and HGNC:2753 and HGNC:4801 and HGNC:4803 and HGNC:92) or (HGNC:2703 and HGNC:2753 and HGNC:4801 and HGNC:4803 and HGNC:88) or (HGNC:2703 and HGNC:2753 and HGNC:4801 and HGNC:4803 and HGNC:89) or (HGNC:2703 and HGNC:2753 and HGNC:4801 and HGNC:4803 and HGNC:92)

202. Beta oxidation of fatty acid
   coenzyme A(4-) + H2O + NAD(1-) + (5Z,8Z,11Z,14Z,17Z)-icosapentaenoyl-CoA(4-) -> acetyl-CoA(4-) + H+ + NADH(2-) + (6Z,9Z,12Z,15Z)-octadecatetraenoyl-CoA(4-)  (mitochondrion)
   Genes: HGNC:89 or HGNC:90

203. fatty acid beta oxidation(C18:4-->C16:4)m
   coenzyme A(4-) + FAD + H2O + NAD(1-) + (6Z,9Z,12Z,15Z)-octadecatetraenoyl-CoA(4-) -> 4,7,10,13-hexadecatetraenoylcoa + acetyl-CoA(4-) + FADH2(2-) + H+ + NADH(2-)  (mitochondrion)
   Genes: HGNC:4801 and HGNC:4803 and HGNC:92

204. fatty acid beta oxidation(C16:4-->C16:5)m
   4,7,10,13-hexadecatetraenoylcoa + FAD -> FADH2(2-) + 2,4,7,10,13-hexadecapentenoylcoa  (mitochondrion)
   Genes: HGNC:92

205. fatty acid beta oxidation (C16:5-->C16:4)m
   H+ + 2,4,7,10,13-hexadecapentenoylcoa + NADPH(4-) -> 3,7,10,13-hexadecatetraenoylcoa + NADP(3-)  (mitochondrion)
   Genes: HGNC:2753

206. isomerization(C16:4)m
   3,7,10,13-hexadecatetraenoylcoa -> 2,7,10,13-hexadecatetraenoylcoa  (mitochondrion)
   Genes: HGNC:2703

207. fatty acid beta oxidation(C16:4-->C14:3)m
   2,7,10,13-hexadecatetraenoylcoa + coenzyme A(4-) + H2O + NAD(1-) -> 5,8,11-tetradecatrienoylcoa + acetyl-CoA(4-) + H+ + NADH(2-)  (mitochondrion)
   Genes: HGNC:4801 and HGNC:4803

208. fatty acid beta oxidation(C14:3-->C12:3)m
   5,8,11-tetradecatrienoylcoa + coenzyme A(4-) + FAD + H2O + NAD(1-) -> 3,6,9-dodecatrienoylcoa + acetyl-CoA(4-) + FADH2(2-) + H+ + NADH(2-)  (mitochondrion)
   Genes: HGNC:4801 and HGNC:4803 and HGNC:92

209. isomerization(C12:3)m
   3,6,9-dodecatrienoylcoa -> 2,6,9-dodecatrienoylcoa  (mitochondrion)
   Genes: HGNC:2703

210. fatty acid beta oxidation(C12:3-->C10:2)m
   2,6,9-dodecatrienoylcoa + coenzyme A(4-) + H2O + NAD(1-) -> acetyl-CoA(4-) + 4,7-decadienoylcoa + H+ + NADH(2-)  (mitochondrion)
   Genes: HGNC:3151 and HGNC:4799 and HGNC:83

211. fatty acid beta oxidation(C10:2-->C10:3)m
   4,7-decadienoylcoa + FAD -> 2,4,7-decatrienoylcoa + FADH2(2-)  (mitochondrion)
   Genes: HGNC:89

212. fatty acid beta oxidation(C10:3-->C10:2)m
   2,4,7-decatrienoylcoa + H+ + NADPH(4-) -> 3,7-decadienoylcoa + NADP(3-)  (mitochondrion)
   Genes: HGNC:2753

213. isomerization(C10:2)m
   3,7-decadienoylcoa -> 2,7-decadienoylcoa  (mitochondrion)
   Genes: HGNC:2703

214. fatty acid beta oxidation(C10:2-->C8:1)m
   2,7-decadienoylcoa + coenzyme A(4-) + H2O + NAD(1-) -> acetyl-CoA(4-) + H+ + NADH(2-) + 5-octenoylcoa  (mitochondrion)
   Genes: HGNC:3151 and HGNC:4799 and HGNC:83

215. fatty acid beta oxidation(C8:1-->C6:1)m
   coenzyme A(4-) + FAD + H2O + NAD(1-) + 5-octenoylcoa -> acetyl-CoA(4-) + FADH2(2-) + H+ + 3-hexenoylcoa + NADH(2-)  (mitochondrion)
   Genes: HGNC:3151 and HGNC:4799 and HGNC:83 and HGNC:89

216. isomerization(C6:1)m
   4 H+ + 3-hexenoylcoa -> trans-hex-2-enoyl-CoA  (mitochondrion)
   Genes: HGNC:2703

217. Beta oxidation of fatty acid
   coenzyme A(4-) + FAD + H2O + NAD(1-) + (6Z,9Z,12Z,15Z)-octadecatetraenoyl-CoA(4-) -> acetyl-CoA(4-) + C16:4 fatty acyl-coa, derived from C18:4 + FADH2(2-) + H+ + NADH(2-)  (mitochondrion)
   Genes: (HGNC:21497 and HGNC:4801 and HGNC:4803) or (HGNC:4801 and HGNC:4803 and HGNC:88) or (HGNC:4801 and HGNC:4803 and HGNC:89) or (HGNC:4801 and HGNC:4803 and HGNC:92)

218. Beta oxidation of fatty acid
   C16:4 fatty acyl-coa, derived from C18:4 + coenzyme A(4-) + FAD + H2O + NAD(1-) + NADPH(4-) -> acetyl-CoA(4-) + C14:3 fatty acyl-coa, derived from C18:3 + FADH2(2-) + NADH(2-) + NADP(3-)  (mitochondrion)
   Genes: (HGNC:14601 and HGNC:21497 and HGNC:2753 and HGNC:4801 and HGNC:4803) or (HGNC:14601 and HGNC:2753 and HGNC:4801 and HGNC:4803 and HGNC:88) or (HGNC:14601 and HGNC:2753 and HGNC:4801 and HGNC:4803 and HGNC:89) or (HGNC:14601 and HGNC:2753 and HGNC:4801 and HGNC:4803 and HGNC:92) or (HGNC:21497 and HGNC:2703 and HGNC:2753 and HGNC:4801 and HGNC:4803) or (HGNC:2703 and HGNC:2753 and HGNC:4801 and HGNC:4803 and HGNC:88) or (HGNC:2703 and HGNC:2753 and HGNC:4801 and HGNC:4803 and HGNC:89) or (HGNC:2703 and HGNC:2753 and HGNC:4801 and HGNC:4803 and HGNC:92)

219. Beta oxidation of fatty acid
   C14:3 fatty acyl-coa, derived from C18:3 + coenzyme A(4-) + FAD + H2O + NAD(1-) -> acetyl-CoA(4-) + C12:3 fatty acyl-coa, derived from C18:3 + FADH2(2-) + H+ + NADH(2-)  (mitochondrion)
   Genes: (HGNC:21497 and HGNC:4801 and HGNC:4803) or (HGNC:4801 and HGNC:4803 and HGNC:88) or (HGNC:4801 and HGNC:4803 and HGNC:89) or (HGNC:4801 and HGNC:4803 and HGNC:92)

220. Beta oxidation of fatty acid
   C12:3 fatty acyl-coa, derived from C18:3 + coenzyme A(4-) + H2O + NAD(1-) -> acetyl-CoA(4-) + C10:2 fatty acyl-coa, derived from C18:3 + H+ + NADH(2-)  (mitochondrion)
   Genes: (HGNC:14601 and HGNC:4801 and HGNC:4803) or (HGNC:2703 and HGNC:4801 and HGNC:4803)

221. Beta oxidation of fatty acid
   C10:2 fatty acyl-coa, derived from C18:3 + coenzyme A(4-) + FAD + H2O + NAD(1-) + NADPH(4-) -> acetyl-CoA(4-) + cis-3-octenoyl-CoA(4-) + FADH2(2-) + NADH(2-) + NADP(3-)  (mitochondrion)
   Genes: (HGNC:14601 and HGNC:2753 and HGNC:4801 and HGNC:4803 and HGNC:88) or (HGNC:14601 and HGNC:2753 and HGNC:4801 and HGNC:4803 and HGNC:89) or (HGNC:14601 and HGNC:2753 and HGNC:4801 and HGNC:4803 and HGNC:92) or (HGNC:2703 and HGNC:2753 and HGNC:4801 and HGNC:4803 and HGNC:88) or (HGNC:2703 and HGNC:2753 and HGNC:4801 and HGNC:4803 and HGNC:89) or (HGNC:2703 and HGNC:2753 and HGNC:4801 and HGNC:4803 and HGNC:92)

222. Beta oxidation of fatty acid
   cis-3-octenoyl-CoA(4-) + coenzyme A(4-) + FAD + H2O + NAD(1-) -> acetyl-CoA(4-) + (Z)-hex-3-enoyl-CoA(4-) + FADH2(2-) + H+ + NADH(2-)  (mitochondrion)
   Genes: (HGNC:4801 and HGNC:4803 and HGNC:88) or (HGNC:4801 and HGNC:4803 and HGNC:89)

223. Beta oxidation of fatty acid
   (Z)-hex-3-enoyl-CoA(4-) + coenzyme A(4-) + H2O + NAD(1-) -> acetyl-CoA(4-) + butyryl-CoA(4-) + H+ + NADH(2-)  (mitochondrion)
   Genes: (HGNC:14601 and HGNC:4801 and HGNC:4803) or (HGNC:2703 and HGNC:4801 and HGNC:4803)

224. Beta oxidation of long chain fatty acid
   (7Z,10Z,13Z,16Z)-docosatetraenoyl-CoA(4-) + coenzyme A(4-) + FAD + H2O + NAD(1-) -> acetyl-CoA(4-) + arachidonoyl-CoA(4-) + FADH2(2-) + H+ + NADH(2-)  (mitochondrion)
   Genes: (HGNC:21497 and HGNC:4801 and HGNC:4803) or (HGNC:30211 and HGNC:4801 and HGNC:4803) or (HGNC:4801 and HGNC:4803 and HGNC:88) or (HGNC:4801 and HGNC:4803 and HGNC:92)

225. Beta oxidation of long chain fatty acid
   arachidonoyl-CoA(4-) + coenzyme A(4-) + FAD + H2O + NAD(1-) -> acetyl-CoA(4-) + C18:4 fatty acyl-coa + FADH2(2-) + H+ + NADH(2-)  (mitochondrion)
   Genes: (HGNC:21497 and HGNC:4801 and HGNC:4803) or (HGNC:30211 and HGNC:4801 and HGNC:4803) or (HGNC:4801 and HGNC:4803 and HGNC:88) or (HGNC:4801 and HGNC:4803 and HGNC:92)

226. Beta oxidation of long chain fatty acid
   C18:4 fatty acyl-coa + coenzyme A(4-) + H2O + NAD(1-) -> acetyl-CoA(4-) + C16:3 fatty acyl-coa, derived from C18:3 + H+ + NADH(2-)  (mitochondrion)
   Genes: (HGNC:14601 and HGNC:4801 and HGNC:4803) or (HGNC:2703 and HGNC:4801 and HGNC:4803)

227. Beta oxidation of fatty acid
   2 coenzyme A(4-) + docosa-4,7,10,13,16-pentaenoyl coenzyme A + 2 H2O + 2 NAD(1-) -> 2 acetyl-CoA(4-) + 2 H+ + gamma-linolenoyl-CoA(4-) + 2 NADH(2-)  (mitochondrion)
   Genes: HGNC:89 or HGNC:90

228. Beta oxidation of long chain fatty acid
   coenzyme A(4-) + docosa-4,7,10,13,16-pentaenoyl coenzyme A + H2O + NAD(1-) + dioxygen -> acetyl-CoA(4-) + hydrogen peroxide + H+ + NADH(2-) + (5Z,8Z,11Z,14Z,17Z)-icosapentaenoyl-CoA(4-)  (mitochondrion)
   Genes: HGNC:89 or HGNC:90

229. fatty acid beta oxidation(C20:5-->C18:5)m
   coenzyme A(4-) + FAD + H2O + NAD(1-) + (5Z,8Z,11Z,14Z,17Z)-icosapentaenoyl-CoA(4-) -> 3,6,9,12,15-octadecapentenoylcoa + acetyl-CoA(4-) + FADH2(2-) + H+ + NADH(2-)  (mitochondrion)
   Genes: HGNC:4801 and HGNC:4803 and HGNC:92

230. isomerization(C18:5)m
   3,6,9,12,15-octadecapentenoylcoa -> 2,6,9,12,15-octadecapentenoylcoa  (mitochondrion)
   Genes: HGNC:2703

231. fatty acid beta oxidation(C18:5-->C16:4)m
   2,6,9,12,15-octadecapentenoylcoa + coenzyme A(4-) + H2O + NAD(1-) -> 4,7,10,13-hexadecatetraenoylcoa + acetyl-CoA(4-) + H+ + NADH(2-)  (mitochondrion)
   Genes: HGNC:4801 and HGNC:4803 and HGNC:92

232. Beta oxidation of fatty acid
   coenzyme A(4-) + FAD + H2O + NAD(1-) + (5Z,8Z,11Z,14Z,17Z)-icosapentaenoyl-CoA(4-) -> acetyl-CoA(4-) + C18:5 fatty acyl-coa, derived from C20:5 + FADH2(2-) + H+ + NADH(2-)  (mitochondrion)
   Genes: (HGNC:21497 and HGNC:4801 and HGNC:4803) or (HGNC:30211 and HGNC:4801 and HGNC:4803) or (HGNC:4801 and HGNC:4803 and HGNC:88) or (HGNC:4801 and HGNC:4803 and HGNC:92)

233. Beta oxidation of fatty acid
   C18:5 fatty acyl-coa, derived from C20:5 + coenzyme A(4-) + H2O + NAD(1-) -> acetyl-CoA(4-) + C16:4 fatty acyl-coa, derived from C18:4 + H+ + NADH(2-)  (mitochondrion)
   Genes: (HGNC:14601 and HGNC:4801 and HGNC:4803) or (HGNC:2703 and HGNC:4801 and HGNC:4803)

234. Beta oxidation of long chain fatty acid
   docosahexaenoyl-CoA(4-) + coenzyme A(4-) + FAD + H2O + NAD(1-) + NADPH(4-) -> acetyl-CoA(4-) + FADH2(2-) + NADH(2-) + NADP(3-) + (5Z,8Z,11Z,14Z,17Z)-icosapentaenoyl-CoA(4-)  (mitochondrion)
   Genes: (HGNC:14601 and HGNC:21497 and HGNC:2753 and HGNC:4801 and HGNC:4803) or (HGNC:14601 and HGNC:2753 and HGNC:30211 and HGNC:4801 and HGNC:4803) or (HGNC:14601 and HGNC:2753 and HGNC:4801 and HGNC:4803 and HGNC:88) or (HGNC:14601 and HGNC:2753 and HGNC:4801 and HGNC:4803 and HGNC:92) or (HGNC:21497 and HGNC:2703 and HGNC:2753 and HGNC:4801 and HGNC:4803) or (HGNC:2703 and HGNC:2753 and HGNC:30211 and HGNC:4801 and HGNC:4803) or (HGNC:2703 and HGNC:2753 and HGNC:4801 and HGNC:4803 and HGNC:88) or (HGNC:2703 and HGNC:2753 and HGNC:4801 and HGNC:4803 and HGNC:92)

235. Octanoyl-CoA:L-carnitine O-octanoyltransferase EC:2.3.1.137
   O-octanoyl-L-carnitine + coenzyme A(4-) -> (R)-carnitine + octanoyl-CoA(4-)  (mitochondrion)

236. transport of 11-octadecenoyl carnitine into the mitochondrial matrix
   coenzyme A(4-) + 11Z-Octadecenylcarnitine <-> (R)-carnitine + (11E)-octadecenoyl-CoA(4-)  (mitochondrion)

237. Active transport
   (R)-carnitine [mitochondrion] + propionyl-CoA(4-) [cytoplasm] -> (R)-carnitine [cytoplasm] + propionyl-CoA(4-) [mitochondrion]

238. fatty acid beta oxidation(C18:1-->C16:1)m
   coenzyme A(4-) + FAD + H2O + NAD(1-) + (11E)-octadecenoyl-CoA(4-) -> acetyl-CoA(4-) + FADH2(2-) + H+ + (E)-hexadec-2-enoyl-CoA(4-) + NADH(2-)  (mitochondrion)
   Genes: HGNC:4801 and HGNC:4803 and HGNC:92

239. Beta oxidation fatty acid
   coenzyme A(4-) + FAD + H2O + NAD(1-) + (11E)-octadecenoyl-CoA(4-) -> acetyl-CoA(4-) + trans-9-octadecenoyl-CoA(4-) + FADH2(2-) + H+ + NADH(2-)  (mitochondrion)
   Genes: (HGNC:21497 and HGNC:4801 and HGNC:4803) or (HGNC:4801 and HGNC:4803 and HGNC:88) or (HGNC:4801 and HGNC:4803 and HGNC:89) or (HGNC:4801 and HGNC:4803 and HGNC:92)

240. Beta oxidation fatty acid
   trans-9-octadecenoyl-CoA(4-) + coenzyme A(4-) + FAD + H2O + NAD(1-) -> acetyl-CoA(4-) + C14:1 fatty acyl-coa, derived from C18:1 + FADH2(2-) + H+ + NADH(2-)  (mitochondrion)
   Genes: (HGNC:21497 and HGNC:4801 and HGNC:4803) or (HGNC:4801 and HGNC:4803 and HGNC:88) or (HGNC:4801 and HGNC:4803 and HGNC:89) or (HGNC:4801 and HGNC:4803 and HGNC:92)

241. Beta oxidation fatty acid
   C14:1 fatty acyl-coa, derived from C18:1 + coenzyme A(4-) + FAD + H2O + NAD(1-) -> acetyl-CoA(4-) + C12:1 fatty acyl-coa, derived from C18:1 + FADH2(2-) + H+ + NADH(2-)  (mitochondrion)
   Genes: (HGNC:21497 and HGNC:4801 and HGNC:4803) or (HGNC:4801 and HGNC:4803 and HGNC:88) or (HGNC:4801 and HGNC:4803 and HGNC:89) or (HGNC:4801 and HGNC:4803 and HGNC:92)

242. Beta oxidation fatty acid
   C12:1 fatty acyl-coa, derived from C18:1 + coenzyme A(4-) + FAD + H2O + NAD(1-) -> acetyl-CoA(4-) + trans-dec-3-enoyl-CoA(4-) + FADH2(2-) + H+ + NADH(2-)  (mitochondrion)
   Genes: (HGNC:4801 and HGNC:4803 and HGNC:88) or (HGNC:4801 and HGNC:4803 and HGNC:89) or (HGNC:4801 and HGNC:4803 and HGNC:92)

243. fatty acid beta oxidation(C10:1-->C8)m
   coenzyme A(4-) + trans-dec-2-enoyl-CoA(4-) + H2O + NAD(1-) -> acetyl-CoA(4-) + H+ + NADH(2-) + octanoyl-CoA(4-)  (mitochondrion)
   Genes: HGNC:3151 and HGNC:4799 and HGNC:83

244. fatty acid beta oxidation(C11-->C9)m
   coenzyme A(4-) + FAD + H2O + 3 H+ + NAD(1-) + undecanoylcoa -> acetyl-CoA(4-) + FADH2(2-) + NADH(2-) + nonanoyl-CoA  (mitochondrion)
   Genes: HGNC:3151 and HGNC:4799 and HGNC:83 and HGNC:89

245. fatty acid beta oxidation(C9-->C7)m
   coenzyme A(4-) + FAD + H2O + NAD(1-) + nonanoyl-CoA -> acetyl-CoA(4-) + FADH2(2-) + H+ + heptanoyl-CoA + NADH(2-)  (mitochondrion)
   Genes: HGNC:3151 and HGNC:4799 and HGNC:83 and HGNC:89

246. fatty acid beta oxidation(C7-->C5)m
   coenzyme A(4-) + FAD + H2O + heptanoyl-CoA + NAD(1-) -> acetyl-CoA(4-) + FADH2(2-) + H+ + NADH(2-) + pentanoyl-CoA  (mitochondrion)
   Genes: HGNC:3151 and HGNC:4799 and HGNC:83 and HGNC:89

247. fatty acid beta oxidation(C5-->C3)m
   coenzyme A(4-) + FAD + H2O + NAD(1-) + pentanoyl-CoA -> acetyl-CoA(4-) + FADH2(2-) + 5 H+ + NADH(2-) + propionyl-CoA(4-)  (mitochondrion)
   Genes: HGNC:3151 and HGNC:4799 and HGNC:83 and HGNC:90

248. fatty acid beta oxidation(C13-->C11)m
   coenzyme A(4-) + FAD + H2O + NAD(1-) + tridecanoylcoa -> acetyl-CoA(4-) + FADH2(2-) + H+ + NADH(2-) + undecanoylcoa  (mitochondrion)
   Genes: HGNC:4801 and HGNC:4803 and HGNC:92

249. fatty acid beta oxidation(C15-->C13)m
   coenzyme A(4-) + FAD + H2O + NAD(1-) + pentadecanoyl Coenzyme A -> acetyl-CoA(4-) + FADH2(2-) + H+ + NADH(2-) + tridecanoylcoa  (mitochondrion)
   Genes: HGNC:4801 and HGNC:4803 and HGNC:92

250. fatty acid beta oxidation(C16:2-->C14:2)m
   coenzyme A(4-) + FAD + H2O + 7,10-hexadecadienoylcoa + NAD(1-) -> acetyl-CoA(4-) + FADH2(2-) + H+ + NADH(2-) + (3E,5Z)-tetradecadienoyl-CoA(4-)  (mitochondrion)
   Genes: HGNC:4801 and HGNC:4803 and HGNC:92

251. fatty acid beta oxidation(C16:3-->C14:3)m
   coenzyme A(4-) + FAD + H2O + 7,10,13-hexadecatrienoylcoa + NAD(1-) -> 5,8,11-tetradecatrienoylcoa + acetyl-CoA(4-) + FADH2(2-) + H+ + NADH(2-)  (mitochondrion)
   Genes: HGNC:4801 and HGNC:4803 and HGNC:92

252. fatty acid beta oxidation(C18:2-->C16:2)m
   coenzyme A(4-) + FAD + H2O + linoleoyl-CoA + NAD(1-) -> acetyl-CoA(4-) + FADH2(2-) + H+ + 7,10-hexadecadienoylcoa + NADH(2-)  (mitochondrion)
   Genes: HGNC:4801 and HGNC:4803 and HGNC:92

253. fatty acid beta oxidation(C18:3-->C16:3)m
   coenzyme A(4-) + FAD + H2O + alpha-linolenoyl-CoA + NAD(1-) -> acetyl-CoA(4-) + FADH2(2-) + H+ + 7,10,13-hexadecatrienoylcoa + NADH(2-)  (mitochondrion)
   Genes: HGNC:4801 and HGNC:4803 and HGNC:92

254. fatty acid beta oxidation (C18:4-->C16:3)m
   2,6,9,12-octadecatetraenoylcoa + coenzyme A(4-) + H2O + NAD(1-) -> 4,7,10-hexadecatrienoylcoa + acetyl-CoA(4-) + H+ + NADH(2-)  (mitochondrion)
   Genes: HGNC:4801 and HGNC:4803

255. fatty acid beta oxidation(C20:4-->C18:4)m
   coenzyme A(4-) + 5,8,11,14-eicosatetraenoylcoa + FAD + H2O + NAD(1-) -> 3,6,9,12-octadecatetraenoylcoa + acetyl-CoA(4-) + FADH2(2-) + H+ + NADH(2-)  (mitochondrion)
   Genes: HGNC:4801 and HGNC:4803 and HGNC:92

256. isomerization of (C18:4)m
   3,6,9,12-octadecatetraenoylcoa -> 2,6,9,12-octadecatetraenoylcoa  (mitochondrion)
   Genes: HGNC:2703

257. fatty acid beta oxidation(C22:5-->C20:4)m
   2,7,10,13,16-docosapentenoylcoa + coenzyme A(4-) + H2O + NAD(1-) -> acetyl-CoA(4-) + 5,8,11,14-eicosatetraenoylcoa + H+ + NADH(2-)  (mitochondrion)
   Genes: HGNC:4801 and HGNC:4803

258. fatty acid beta oxidation(C22:6-->C20:5)m
   2,7,10,13,16,19-docosahexenoylcoa + coenzyme A(4-) + H2O + NAD(1-) -> acetyl-CoA(4-) + H+ + NADH(2-) + (5Z,8Z,11Z,14Z,17Z)-icosapentaenoyl-CoA(4-)  (mitochondrion)
   Genes: HGNC:4801 and HGNC:4803 and HGNC:92